Aminobenzoate degradation - Streptococcus agalactiae 09mas018883
KEGG pathway sagm00627
Organism: Streptococcus agalactiae 09mas018883 (Prokaryotes > Bacteria > Bacilli > Streptococcus)
The steps and any description are KEGG's general ones. This genome's genes are matched to them by orthology.
Class: Metabolism > Xenobiotics biodegradation and metabolism

[Reactions]
- Benzoyl phosphate => Benzoate. Benzoyl phosphate + H2O <=> Benzoate + Orthophosphate (R01421, EC 3.6.1.7). Catalysed by acylphosphatase: BSA_16690.
- Benzamide => Benzoate. Benzamide + H2O <=> Benzoate + Ammonia (R05590, EC 3.5.1.4). Catalysed by amidase: BSA_16730, BSA_15530.
